Mus musculus (SchroederLabWSU/ecMMU1868-TPS): Thiamine metabolism
Organism: Mus musculus
6 reactions and 2 genes.

1. Thiamin pyrophosphatase, mitochondrial, EC 3.6.1.-, 3.6.1.15
   H2O [mitochondrion] + 0.910841 prot_standard [cytoplasm] + Thiamine Diphosphate [mitochondrion] → H+ [mitochondrion] + Orthophosphate [mitochondrion] + Thiamin Monophosphate [mitochondrion]
   Rhea 27998, 27999; KEGG R00615; MetaNetX MNXR104756

2. Thiamin pyrophosphatase, EC 3.6.1.-, 3.6.1.15
   H2O + 0.910841 prot_standard + Thiamine Diphosphate → H+ + Orthophosphate + Thiamin Monophosphate  (cytoplasm)
   Rhea 27998, 27999; KEGG R00615; MetaNetX MNXR104756

3. Thiamin phosphatase, EC 3.1.3.2
   H2O + 0.910841 prot_standard + Thiamin Monophosphate → Orthophosphate + Thiamin  (cytoplasm)
   MetaNetX MNXR138861

4. Thiamine diphosphokinase, EC 2.7.6.2
   ATP + 905.89 prot_Q9R0M5 + Thiamin → AMP + H+ + Thiamine Diphosphate  (cytoplasm)
   Genes: Tpk1
   MetaNetX MNXR138867

5. Thiamine diphosphate kinase, EC 2.7.4.15, 2.7.6.2
   ATP + 0.910841 prot_standard + Thiamine Diphosphate → ADP + Thiamine-Triphosphate  (cytoplasm)
   Rhea 11240, 11241; KEGG R00616; MetaNetX MNXR104888

6. Thiamine-triphosphatase, EC 3.6.1.28
   H2O + 0.293043 prot_Q8JZL3 + Thiamine-Triphosphate → H+ + Orthophosphate + Thiamine Diphosphate  (cytoplasm)
   Genes: Thtpa
   Rhea 11744, 11745; KEGG R00618; MetaNetX MNXR104825

Genes: Thtpa, Tpk1